ZS_bin_9_pep (JianfengLiu1/Biohydrogen_GEMs_iMeta), a genome-scale metabolic model of an organism or community that the file does not name: subsystems with one or two reactions
The model file names no subsystems; reactions are grouped by the subsystem or pathway that their identifiers have in BiGG, VMH, KEGG or MetaCyc, so a group may be only a fragment of its pathway.

Alternate Carbon
1. 1,3-propanediol dehydrogenase
   H+ + L-Lactaldehyde + NADPH <=> 1,3-Propanediol + NADP+  (cytosol)
   Genes: ZS_bin_9_GM001163
2. Manose epimerase
   D-Mannose <=> D-Glucose  (cytosol)

Alanine, aspartate and glutamate metabolism
1. A4GA
   4-Aminobutanoate + Glyoxylate => Glycine + Succinic semialdehyde  (cytosol)
   Genes: ZS_bin_9_GM001564
2. A4PA
   4-Aminobutanoate + Pyruvate => L-Alanine + Succinic semialdehyde  (cytosol)
   Genes: ZS_bin_9_GM001564

Lipids
1. Acyl-CoA dehydrogenase (hexadecanoyl-CoA)
   NAD+ + Palmitoyl-CoA (n-C16:0CoA) <=> H+ + Trans-Hexadec-2-enoyl-CoA + NADH  (cytosol)

Riboflavin metabolism
1. Acid phosphatase (FMN), EC 3.1.3.102, 3.1.3.2
   FMN C17H19N4O9P + H2O => Phosphate + Riboflavin C17H20N4O6  (cytosol)
   Genes: ZS_bin_9_GM000777

Vitamins and Cofactor Biosynthesis
1. Acyl Carrier Protein Synthase, EC 3.6.1.-
   CoA + H2O => 2 H+ + Pantetheine 4'-phosphate + Adenosine 3',5'-bisphosphate  (cytosol)

Selenoamino acid metabolism
1. O3-Acetyl-L-serine acetate-lyase (adding hydrogen sulfide), cytosol, EC 2.5.1.47
   O-Acetyl-L-serine + Selenide => Acetate + Selenocysteine  (cytosol)
2. Selenocysteine lyase (nadph)
   NADPH + Selenocysteine => L-Alanine + NADP+ + Selenide  (cytosol)
   Genes: ZS_bin_9_GM001342 or ZS_bin_9_GM001380

Nucleotides and nucleic acids
1. Deoxycytidine kinase, EC 2.7.1.145, 2.7.1.213, 2.7.1.74
   ATP + Deoxycytidine => ADP + DCMP + H+  (cytosol)
   Genes: ZS_bin_9_GM000536 or ZS_bin_9_GM001360
2. Deoxyinosine kinase
   ATP + Deoxyinosine => ADP + DIMP C10H12N4O7P + H+  (cytosol)
   Genes: ZS_bin_9_GM000972

Nucleotides
1. Adenylate kinase (d form)
   DAMP + DATP <=> 2 DADP  (cytosol)
   Genes: ZS_bin_9_GM000625
2. Nucleoside-diphosphate kinase (ATP dIDP), EC 2.7.4.6
   ATP + DIDP; 2'-deoxyinosine-5'-diphosphate(3-) <=> ADP + DITP(4-)  (cytosol)
   Genes: ZS_bin_9_GM000625

IMP Biosynthesis
1. Phosphoribosylaminoimidazole carboxylase, EC 4.1.1.21
   5-amino-1-(5-phospho-D-ribosyl)imidazole + CO2 <=> 5-amino-1-(5-phospho-D-ribosyl)imidazole-4-carboxylate + H+  (cytosol)
   Genes: ZS_bin_9_GM000488

Transport, ABC system
1. L Alaninylglutamate  LalaLglu  transport via ABC system  periplasm
   L-alanine-L-glutamate [periplasm] + ATP [cytosol] + H2O [cytosol] => L-alanine-L-glutamate [cytosol] + ADP [cytosol] + H+ [cytosol] + Phosphate [cytosol]
   Genes: ZS_bin_9_GM001489

Sulfur metabolism
1. Aminoacetaldehyde oxidation
   Aminoacetaldehyde + H2O + NAD+ <=> Glycine + 2 H+ + NADH  (cytosol)

Methylglyoxal Metabolism
1. Methylglyoxal synthase, EC 4.2.3.3
   Dihydroxyacetone phosphate => Methylglyoxal + Phosphate  (cytosol)
   Genes: none (spontaneous)
2. Aldose reductase (methylglyoxal), EC 1.1.1.-
   H+ + Methylglyoxal + NADPH => Acetol cytosol + NADP+  (cytosol)
   Genes: ZS_bin_9_GM000760

Ubiquinone and other terpenoid-quinone biosynthesis
1. AMMQLT8_2
   2-Demethylmenaquinol 8 + S-Adenosyl-L-methionine => S-Adenosyl-L-homocysteine + 3 H+ + Menaquinone 8  (cytosol)

Starch and sucrose metabolism
1. Beta-glucosidase, EC 3.2.1.21, 3.2.1.74
   Cellobiose + H2O <=> 2 D-Glucose  (cytosol)
   Genes: ZS_bin_9_GM000960
2. Alpha glucosidase, EC 3.2.1.20
   H2O + Maltose => 2 D-Glucose  (cytosol)
   Genes: ZS_bin_9_GM000442 or ZS_bin_9_GM000563

Aromatic Compound degradation
1. Benzoylsuccinyl-CoA thiolase
   CoA + 4 H+ + O-Succinylbenzoyl-CoA <=> Benzoyl-CoA + Succinyl-CoA  (cytosol)
2. Succinyl:benzoate CoA transferase
   Benzoate + 4 H+ + Succinyl-CoA <=> Benzoyl-CoA + Succinate  (cytosol)

Lysine degradation
1. BUTCT2
   Acetoacetate + Butanoyl-CoA => Acetoacetyl-CoA + Butyrate (n-C4:0)  (cytosol)
   Genes: ZS_bin_9_GM000754 and ZS_bin_9_GM001170

Iron uptake and metabolism
1. Carboxymycobactin Fe loading reaction  spontaneous
   Carboxymycobactin T (R=8 carbon, final carbon is carboxyl group) + Iron (Fe3+) => Iron(III) chelated carboxymycobactin T (R=8 carbon, final carbon is carboxyl group)  (extracellular space)
   Genes: none (spontaneous)
2. Ferripyoverdine complex formation  P putida KT2440 specific
   Iron (Fe3+) + Pyoverdine P putida specific <=> Ferrypyoverdine P putida KT2440 specific  (extracellular space)
   Genes: none (spontaneous)

Carbon metabolism
1. MNXR26399
   Carbon monoxide + 2 Oxidized ferredoxin + H2O <=> CO2 + 2 Reduced ferredoxin + 2 H+  (cytosol)

Transport, Outer Membrane
1. Co transport via diffusion (extracellular to periplasm)
   Carbon monoxide [extracellular space] <=> Carbon monoxide [periplasm]
   Genes: none (spontaneous)

Folate biosynthesis
1. DACL
   4-aminobenzoate-glutamate + H2O + H+ <=> 4-Aminobenzoate + D-Glutamate  (cytosol)

Lysine biosynthesis
1. Dihydrodipicolinate reductase (NADH) reversible, EC 1.3.1.26
   2,3-Dihydrodipicolinate + H+ + NADH => NAD+ + 2,3,4,5-Tetrahydrodipicolinate  (cytosol)
   Genes: ZS_bin_9_GM001781

Alternate Carbon and Nitrogen source, D Amino acids Metabolism
1. Methionine racemase
   L-Methionine <=> D-Methionine  (cytosol)

Alternate Carbon and Nitrogen source, Amines and Polyamines Metabolism
1. Glycine betaine demethylase
   Glycine betaine + H2O + O2 => N,N-Dimethylglycine + Formaldehyde + Hydrogen peroxide  (cytosol)
   Genes: ZS_bin_9_GM001427
2. Dimethylglycine dehydrogenase
   N,N-Dimethylglycine + H2O + NAD+ <=> Formaldehyde + H+ + NADH + Sarcosine  (cytosol)

Energy Metabolism
1. Menaquinone:FAD oxidoreductase
   FADH2 + Menaquinone 8 => FAD + Menaquinol 8  (cytosol)
   Genes: ZS_bin_9_GM001842

Transport, solvent extrusion
1. Formaldehyde extrusion pump
   Formaldehyde [cytosol] + H+ [periplasm] => Formaldehyde [extracellular space] + H+ [cytosol]
   Genes: ZS_bin_9_GM000312

Fructose and mannose metabolism
1. D Fructose 1 phosphate D glyceraldehyde 3 phosphate lyase, EC 4.1.2.13
   D-Fructose 1-phosphate <=> Dihydroxyacetone phosphate + D-Glyceraldehyde  (cytosol)
   Genes: ZS_bin_9_GM000303
2. Mannose 1 phosphate guanylyltransferase, EC 2.7.7.13
   GTP + H+ + D-Mannose 1-phosphate => GDP-D-mannose + Diphosphate  (cytosol)
   Genes: ZS_bin_9_GM000843 or ZS_bin_9_GM001392

Methane metabolism
1. Formate dehydrogenase, EC 1.2.1.2
   Formate + NAD+ => CO2 + NADH  (cytosol)

Galactose metabolism
1. Aldose 1-epimerase (galactose), EC 5.1.3.3
   Beta D-Galactose => D-Galactose  (cytosol)
   Genes: ZS_bin_9_GM000970

Energy Production and Conversion
1. Glyceraldehyde-3-phosphate dehydrogenase (NADP)
   3-Phospho-D-glyceroyl phosphate + NADPH + H+ => Glyceraldehyde 3-phosphate + NADP+ + Phosphate  (cytosol)
   Genes: ZS_bin_9_GM001697

One carbon pool by folate
1. Glycine cleavage complex, EC 2.1.2.10
   S Aminomethyldihydrolipoylprotein CH6NS2X + 5,6,7,8-Tetrahydrofolate => Dihydrolipolprotein H2S2X + 5,10-Methylenetetrahydrofolate + Ammonium  (cytosol)
   Genes: ZS_bin_9_GM001640

Glucan Metabolism
1. Glucan hydrolysis by beta-1,4- and beta-1,3 glucosidase
   Beta-1,3/1,4-glucan (Barley, n=4, Glc beta1->3,4 Glc) + 3 H2O => 4 D-Glucose  (cytosol)
   Genes: ZS_bin_9_GM000960
2. Glucan hydrolysis by beta-1,4- and beta-1,3 glucosidase
   Beta-1,3/1,4-glucan (Barley, n=6, Glc beta1->3,4 Glc) + 5 H2O => 6 D-Glucose  (cytosol)
   Genes: ZS_bin_9_GM000960

Putative Transporters
1. 4-aminobutyrate/glutamate antiport
   4-Aminobutanoate [cytosol] + L-Glutamate [extracellular space] <=> 4-Aminobutanoate [extracellular space] + L-Glutamate [cytosol]

Glyoxylate Metabolism
1. Glycerate kinase, EC 2.7.1.31
   ATP + (R)-Glycerate => 3-Phospho-D-glycerate + ADP + H+  (cytosol)
   Genes: ZS_bin_9_GM000459

Glutathione metabolism
1. Glutathione peridoxase, EC 1.11.1.9
   2 Reduced glutathione + Hydrogen peroxide => Oxidized glutathione + 2 H2O  (cytosol)
   Genes: ZS_bin_9_GM001336

Carbohydrate Metabolism
1. Aldose 1-epimerase, EC 5.1.3.3
   Alpha D-glucose <=> D-Glucose  (cytosol)
   Genes: ZS_bin_9_GM000970

Amino acids and related molecules
1. Imidazolonepropionase, EC 3.5.2.7
   4-Imidazolone-5-propanoate + H2O => N-Formimidoyl-L-glutamate  (cytosol)
   Genes: ZS_bin_9_GM000397
2. L methionine S oxide reductase  trdrd, EC 1.8.4.13, 1.8.4.14
   L Methionine S oxide + Reduced thioredoxin => H2O + L-Methionine + Oxidized thioredoxin  (cytosol)
   Genes: ZS_bin_9_GM001700

Fatty acid elongation
1. B-ketoacyl synthetase (palmitate, n-C16:0), EC 2.3.1.41, 2.3.1.85
   Acetyl-CoA + 20 H+ + 7 Malonyl CoA + 14 NADPH => 7 CO2 + 8 CoA + 6 H2O + Hexadecanoate (n-C16:0) + 14 NADP+  (cytosol)
   Genes: ZS_bin_9_GM001416 or (ZS_bin_9_GM001197 and ZS_bin_9_GM001411 and ZS_bin_9_GM001450) or (ZS_bin_9_GM001197 and ZS_bin_9_GM001411 and ZS_bin_9_GM001449 and ZS_bin_9_GM001450)

Laminarine Metabolism
1. Laminaribiase
   H2O + Laminaribiose => 2 D-Glucose  (cytosol)
   Genes: ZS_bin_9_GM000960

Photosynthesis
1. Mehler reaction, EC 1.6.3.2
   H+ + NADPH + 0.5 O2 => H2O + NADP+  (cytosol)
   Genes: ZS_bin_9_GM001245

Cofactor and Prosthetic Group Biosynthesis, Terpenoid backbone biosynthesis
1. 2-C-methyl-D-erythritol 4-phosphate cytidylyltransferase
   2-C-methyl-D-erythritol 4-phosphate + CTP + H+ => 4-(cytidine 5'-diphospho)-2-C-methyl-D-erythritol + Diphosphate  (cytosol)
   Genes: ZS_bin_9_GM001854

Cofactor biosynthesis: Folate biosynthesis
1. 5, 10 methylenetetrahydrofolate reductase NADPH, EC 1.5.1.20
   2 H+ + 5,10-Methylenetetrahydrofolate + NADPH => 5-Methyltetrahydrofolate + NADP+  (cytosol)
   Genes: ZS_bin_9_GM000718

Nicotinate and nicotinamide metabolism
1. NAPRTase (rev), EC 2.4.2.11
   H+ + Nicotinate + 5-Phospho-alpha-D-ribose 1-diphosphate <=> Nicotinate D-ribonucleotide + Diphosphate  (cytosol)
   Genes: ZS_bin_9_GM000928

Other
1. Ammomnium proton dissociation
   H+ + Ammonia <=> Ammonium  (cytosol)
   Genes: none (spontaneous)

Biomass and maintenance functions
1. Nucleoside-triphosphatase (ATP), EC 3.6.1.15, 3.6.1.3, 3.6.1.5, 3.6.1.8, 3.6.3.1, 3.6.3.10, 3.6.3.11, 3.6.3.12, 3.6.3.14, 3.6.3.15, 3.6.3.16, 3.6.3.17, 3.6.3.18, 3.6.3.19, 3.6.3.2, 3.6.3.20, 3.6.3.21, 3.6.3.22, 3.6.3.23, 3.6.3.24, 3.6.3.25, 3.6.3.26, 3.6.3.27, 3.6.3.28, 3.6.3.29, 3.6.3.3, 3.6.3.30, 3.6.3.31, 3.6.3.32, 3.6.3.33, 3.6.3.34, 3.6.3.35, 3.6.3.36, 3.6.3.37, 3.6.3.38, 3.6.3.39, 3.6.3.4, 3.6.3.40, 3.6.3.41, 3.6.3.42, 3.6.3.43, 3.6.3.44, 3.6.3.46, 3.6.3.47, 3.6.3.48, 3.6.3.49, 3.6.3.5, 3.6.3.50, 3.6.3.51, 3.6.3.52, 3.6.3.53, 3.6.3.54, 3.6.3.6, 3.6.3.7, 3.6.3.8, 3.6.3.9, 3.6.4.1, 3.6.4.10, 3.6.4.11, 3.6.4.12, 3.6.4.13, 3.6.4.2, 3.6.4.3, 3.6.4.4, 3.6.4.5, 3.6.4.6, 3.6.4.7, 3.6.4.8, 3.6.4.9
   ATP + H2O => ADP + H+ + Phosphate  (cytosol)
   Genes: ZS_bin_9_GM000308
2. ATP maintenance requirement, EC 3.6.1.15, 3.6.1.3, 3.6.1.5
   ATP + H2O => ADP + H+ + Phosphate  (cytosol)

Nitrite metabolism
1. NTRARz
   Nitrate + Reduced thioredoxin => H2O + Nitrite + Oxidized thioredoxin  (cytosol)
   Genes: ZS_bin_9_GM001336

Central Metabolism
1. 3-oxoacid CoA-transferase (Succinyl-CoA: acetoacetate), EC 2.8.3.5
   Acetoacetate + Succinyl-CoA <=> Acetoacetyl-CoA + Succinate  (cytosol)
2. Pyruvate,phosphate dikinase., EC 2.7.9.1
   ATP + Phosphate + Pyruvate => AMP + H+ + Phosphoenolpyruvate + Diphosphate  (cytosol)
   Genes: ZS_bin_9_GM000252

Stickland Reaction
1. OIVD2E
   (S)-3-Methyl-2-oxopentanoate + CoA + 4 H+ + NAD+ => CO2 + 2-methylbutanoyl-CoA + NADH  (cytosol)
2. VOR2bE
   3-Methyl-2-oxobutanoate + CoA + Oxidized ferredoxin => CO2 + Reduced ferredoxin + H+ + Isobutyryl-CoA  (cytosol)
   Genes: ZS_bin_9_GM001679

Vitamin B6 metabolism
1. P52O
   2-Oxoglutarate + Pyridoxamine 5'-phosphate => D-Glutamate + Pyridoxal 5'-phosphate  (cytosol)

TCA cycle
1. Pyruvate carboxylase, EC 6.4.1.1
   ATP + Bicarbonate + Pyruvate => ADP + H+ + Oxaloacetate + Phosphate  (cytosol)
   Genes: ZS_bin_9_GM000101
2. Pyruvate dehydrogenase (dihydrolipoamide dehydrogenase) reversible, EC 1.8.1.4
   Dihydrolipoamide + NAD+ => H+ + Lipoamide + NADH  (cytosol)
   Genes: ZS_bin_9_GM001660

Propanoate metabolism
1. Propionyl-CoA carboxylase, EC 6.4.1.3
   ATP + Bicarbonate + Propanoyl-CoA => ADP + H+ + (S)-Methylmalonyl-CoA + Phosphate  (cytosol)
   Genes: ZS_bin_9_GM000045

Translation
1. Pseudouridylate synthase
   Alpha-D-Ribose 5-phosphate + Uracil => H2O + Pseudouridine 5 phosphate  (cytosol)
   Genes: ZS_bin_9_GM000971

ROS Detoxification
1. Superoxide dismutase, EC 1.15.1.1
   2 H+ + 2 Superoxide anion => Hydrogen peroxide + O2  (cytosol)
   Genes: ZS_bin_9_GM001283

Phosphate and sulfur
1. Sulfite reductase  NADPH2, EC 1.8.1.2
   3 H2O + Hydrogen sulfide + 3 NADP+ <=> 5 H+ + 3 NADPH + Sulfite  (cytosol)

Nucleotide interconversion
1. TMDSf, EC 2.1.1.45
   DUMP + Reduced FMN + 5,10-Methylenetetrahydrofolate => DTMP + FMN C17H19N4O9P + 5,6,7,8-Tetrahydrofolate  (cytosol)

Aminosugar metabolism
1. UDP-N-acetylglucosamine 4-epimerase, EC 5.1.3.2, 5.1.3.7
   UDP-N-acetyl-D-glucosamine <=> UDP-N-acetyl-D-galactosamine  (cytosol)
   Genes: ZS_bin_9_GM001358

Cell Wall/Membrane/Envelope Metabolism
1. UDP-N-acetylglucosamine 1-carboxyvinyltransferase
   Phosphoenolpyruvate + UDP-N-acetyl-D-glucosamine => Phosphate + UDP-N-acetyl-3-O-(1-carboxyvinyl)-D-glucosamine  (cytosol)
   Genes: ZS_bin_9_GM000472

Xylan Metabolism
1. Exo-xylosidase
   2 H2O + Xylotriose <=> 3 D-Xylose  (cytosol)
   Genes: ZS_bin_9_GM000960
2. Exo-xylosidase
   H2O + Xylobiose <=> 2 D-Xylose  (cytosol)
   Genes: ZS_bin_9_GM000960

Channel-type facilitator
1. Cation Diffusion Facilitator (Cdf) Tcdb:2.A.4.2.3
   Zinc [extracellular space] => Zinc [cytosol]
   Genes: ZS_bin_9_GM001855